Fatty acid metabolism - Clarias gariepinus (North African catfish)
KEGG pathway cgar01212
Organism: Clarias gariepinus (North African catfish) (Eukaryotes > Animals > Fishes > Siluriformes)
Projected from a reference pathway through KEGG orthologs, so not all of it need apply to this organism.
Class: Pathway map

Fatty acid biosynthesis, elongation (module M00083, complete in this genome):
Step 1: Acetyl-[acyl-carrier protein] + Malonyl-[acyl-carrier protein] => Acetoacetyl-[acp]. Acetyl-[acyl-carrier protein] + Malonyl-[acyl-carrier protein] <=> Acetoacetyl-[acp] + CO2 + Acyl-carrier protein (R04355, EC 2.3.1.179, 2.3.1.85). Catalysed by fatty acid synthase, animal type: fasn (128541007); 3-oxoacyl-[acyl-carrier-protein] synthase II: oxsm (128518437).
Step 2: Acetoacetyl-[acp] => (3R)-3-Hydroxybutanoyl-[acyl-carrier protein]. (3R)-3-Hydroxybutanoyl-[acyl-carrier protein] + NADP+ <=> Acetoacetyl-[acp] + NADPH + H+ (R04533, EC 2.3.1.85, 1.1.1.-). Catalysed by fatty acid synthase, animal type: fasn; carbonyl reductase 4 / 3-oxoacyl-[acyl-carrier protein] reductase beta subunit: cbr4 (128515126).
Step 3: (3R)-3-Hydroxybutanoyl-[acyl-carrier protein] => But-2-enoyl-[acyl-carrier protein]. (3R)-3-Hydroxybutanoyl-[acyl-carrier protein] <=> But-2-enoyl-[acyl-carrier protein] + H2O (R04428, EC 2.3.1.85, 4.2.1.-). Catalysed by fatty acid synthase, animal type: fasn; 3-hydroxyacyl-thioester dehydratase, animal type: 128511124.
Step 4: But-2-enoyl-[acyl-carrier protein] => Butyryl-[acp]. Butyryl-[acp] + NADP+ <=> But-2-enoyl-[acyl-carrier protein] + NADPH + H+ (R04430, EC 2.3.1.85, 1.3.1.-). Catalysed by fatty acid synthase, animal type: fasn; mitochondrial enoyl-[acyl-carrier protein] reductase / trans-2-enoyl-CoA reductase: mecr (128520959).
Step 5: Butyryl-[acp] + Malonyl-[acyl-carrier protein] => 3-Oxohexanoyl-[acp]. Butyryl-[acp] + Malonyl-[acyl-carrier protein] <=> 3-Oxohexanoyl-[acp] + CO2 + Acyl-carrier protein (R04952, EC 2.3.1.179, 2.3.1.85). Catalysed by fatty acid synthase, animal type: fasn; 3-oxoacyl-[acyl-carrier-protein] synthase II: oxsm.
Step 6: 3-Oxohexanoyl-[acp] => (3R)-3-Hydroxyhexanoyl-[acyl-carrier protein]. (3R)-3-Hydroxyhexanoyl-[acyl-carrier protein] + NADP+ <=> 3-Oxohexanoyl-[acp] + NADPH + H+ (R04953, EC 2.3.1.85, 1.1.1.-). Catalysed by fatty acid synthase, animal type: fasn; carbonyl reductase 4 / 3-oxoacyl-[acyl-carrier protein] reductase beta subunit: cbr4.
Step 7: (3R)-3-Hydroxyhexanoyl-[acyl-carrier protein] => trans-Hex-2-enoyl-[acp]. (3R)-3-Hydroxyhexanoyl-[acyl-carrier protein] <=> trans-Hex-2-enoyl-[acp] + H2O (R04954, EC 2.3.1.85, 4.2.1.-). Catalysed by fatty acid synthase, animal type: fasn; 3-hydroxyacyl-thioester dehydratase, animal type: 128511124.
Step 8: trans-Hex-2-enoyl-[acp] => Hexanoyl-[acp]. Hexanoyl-[acp] + NADP+ <=> trans-Hex-2-enoyl-[acp] + NADPH + H+ (R04956, EC 2.3.1.85, 1.3.1.-). Catalysed by fatty acid synthase, animal type: fasn; mitochondrial enoyl-[acyl-carrier protein] reductase / trans-2-enoyl-CoA reductase: mecr.
Step 9: Hexanoyl-[acp] + Malonyl-[acyl-carrier protein] => 3-Oxooctanoyl-[acp]. Hexanoyl-[acp] + Malonyl-[acyl-carrier protein] <=> 3-Oxooctanoyl-[acp] + CO2 + Acyl-carrier protein (R04957, EC 2.3.1.179, 2.3.1.85). Catalysed by fatty acid synthase, animal type: fasn; 3-oxoacyl-[acyl-carrier-protein] synthase II: oxsm.
Step 10: 3-Oxooctanoyl-[acp] => (3R)-3-Hydroxyoctanoyl-[acyl-carrier protein]. (3R)-3-Hydroxyoctanoyl-[acyl-carrier protein] + NADP+ <=> 3-Oxooctanoyl-[acp] + NADPH + H+ (R04536, EC 2.3.1.85, 1.1.1.-). Catalysed by fatty acid synthase, animal type: fasn; carbonyl reductase 4 / 3-oxoacyl-[acyl-carrier protein] reductase beta subunit: cbr4.
Step 11: (3R)-3-Hydroxyoctanoyl-[acyl-carrier protein] => trans-Oct-2-enoyl-[acp]. (3R)-3-Hydroxyoctanoyl-[acyl-carrier protein] <=> trans-Oct-2-enoyl-[acp] + H2O (R04537, EC 2.3.1.85, 4.2.1.-). Catalysed by fatty acid synthase, animal type: fasn; 3-hydroxyacyl-thioester dehydratase, animal type: 128511124.
Step 12: trans-Oct-2-enoyl-[acp] => Octanoyl-[acp]. Octanoyl-[acp] + NADP+ <=> trans-Oct-2-enoyl-[acp] + NADPH + H+ (R04959, EC 2.3.1.85, 1.3.1.-). Catalysed by fatty acid synthase, animal type: fasn; mitochondrial enoyl-[acyl-carrier protein] reductase / trans-2-enoyl-CoA reductase: mecr.
Step 13: Octanoyl-[acp] + Malonyl-[acyl-carrier protein] => 3-Oxodecanoyl-[acp]. Octanoyl-[acp] + Malonyl-[acyl-carrier protein] <=> 3-Oxodecanoyl-[acp] + CO2 + Acyl-carrier protein (R04960, EC 2.3.1.179, 2.3.1.85). Catalysed by fatty acid synthase, animal type: fasn; 3-oxoacyl-[acyl-carrier-protein] synthase II: oxsm.
Step 14: 3-Oxodecanoyl-[acp] => (3R)-3-Hydroxydecanoyl-[acyl-carrier protein]. (3R)-3-Hydroxydecanoyl-[acyl-carrier protein] + NADP+ <=> 3-Oxodecanoyl-[acp] + NADPH (R04534, EC 2.3.1.85, 1.1.1.-). Catalysed by fatty acid synthase, animal type: fasn; carbonyl reductase 4 / 3-oxoacyl-[acyl-carrier protein] reductase beta subunit: cbr4.
Step 15: (3R)-3-Hydroxydecanoyl-[acyl-carrier protein] => trans-Dec-2-enoyl-[acp]. (3R)-3-Hydroxydecanoyl-[acyl-carrier protein] <=> trans-Dec-2-enoyl-[acp] + H2O (R04535, EC 2.3.1.85, 4.2.1.-). Catalysed by fatty acid synthase, animal type: fasn; 3-hydroxyacyl-thioester dehydratase, animal type: 128511124.
Step 16: trans-Dec-2-enoyl-[acp] => Decanoyl-[acp]. Decanoyl-[acp] + NADP+ <=> trans-Dec-2-enoyl-[acp] + NADPH + H+ (R04962, EC 2.3.1.85, 1.3.1.-). Catalysed by fatty acid synthase, animal type: fasn; mitochondrial enoyl-[acyl-carrier protein] reductase / trans-2-enoyl-CoA reductase: mecr.
Step 17: Decanoyl-[acp] + Malonyl-[acyl-carrier protein] => 3-Oxododecanoyl-[acp]. Decanoyl-[acp] + Malonyl-[acyl-carrier protein] <=> 3-Oxododecanoyl-[acp] + CO2 + Acyl-carrier protein (R04963, EC 2.3.1.179, 2.3.1.85). Catalysed by fatty acid synthase, animal type: fasn; 3-oxoacyl-[acyl-carrier-protein] synthase II: oxsm.
Step 18: 3-Oxododecanoyl-[acp] => (3R)-3-Hydroxydodecanoyl-[acyl-carrier protein]. (3R)-3-Hydroxydodecanoyl-[acyl-carrier protein] + NADP+ <=> 3-Oxododecanoyl-[acp] + NADPH + H+ (R04964, EC 2.3.1.85, 1.1.1.-). Catalysed by fatty acid synthase, animal type: fasn; carbonyl reductase 4 / 3-oxoacyl-[acyl-carrier protein] reductase beta subunit: cbr4.
Step 19: (3R)-3-Hydroxydodecanoyl-[acyl-carrier protein] => trans-Dodec-2-enoyl-[acp]. (3R)-3-Hydroxydodecanoyl-[acyl-carrier protein] <=> trans-Dodec-2-enoyl-[acp] + H2O (R04965, EC 2.3.1.85, 4.2.1.-). Catalysed by fatty acid synthase, animal type: fasn; 3-hydroxyacyl-thioester dehydratase, animal type: 128511124.
Step 20: trans-Dodec-2-enoyl-[acp] => Dodecanoyl-[acyl-carrier protein]. Dodecanoyl-[acyl-carrier protein] + NADP+ <=> trans-Dodec-2-enoyl-[acp] + NADPH + H+ (R04725, EC 2.3.1.85, 1.3.1.-). Catalysed by fatty acid synthase, animal type: fasn; mitochondrial enoyl-[acyl-carrier protein] reductase / trans-2-enoyl-CoA reductase: mecr.
Step 21: Dodecanoyl-[acyl-carrier protein] + Malonyl-[acyl-carrier protein] => 3-Oxotetradecanoyl-[acp]. Dodecanoyl-[acyl-carrier protein] + Malonyl-[acyl-carrier protein] <=> 3-Oxotetradecanoyl-[acp] + CO2 + Acyl-carrier protein (R04726, EC 2.3.1.179, 2.3.1.85). Catalysed by fatty acid synthase, animal type: fasn; 3-oxoacyl-[acyl-carrier-protein] synthase II: oxsm.
Step 22: 3-Oxotetradecanoyl-[acp] => (3R)-3-Hydroxytetradecanoyl-[acyl-carrier protein]. (3R)-3-Hydroxytetradecanoyl-[acyl-carrier protein] + NADP+ <=> 3-Oxotetradecanoyl-[acp] + NADPH + H+ (R04566, EC 2.3.1.85, 1.1.1.-). Catalysed by fatty acid synthase, animal type: fasn; carbonyl reductase 4 / 3-oxoacyl-[acyl-carrier protein] reductase beta subunit: cbr4.
Step 23: (3R)-3-Hydroxytetradecanoyl-[acyl-carrier protein] => trans-Tetradec-2-enoyl-[acp]. (3R)-3-Hydroxytetradecanoyl-[acyl-carrier protein] <=> trans-Tetradec-2-enoyl-[acp] + H2O (R04568, EC 2.3.1.85, 4.2.1.-). Catalysed by fatty acid synthase, animal type: fasn; 3-hydroxyacyl-thioester dehydratase, animal type: 128511124.
Step 24: trans-Tetradec-2-enoyl-[acp] => Tetradecanoyl-[acp]. Tetradecanoyl-[acp] + NADP+ <=> trans-Tetradec-2-enoyl-[acp] + NADPH + H+ (R04967, EC 2.3.1.85, 1.3.1.-). Catalysed by fatty acid synthase, animal type: fasn; mitochondrial enoyl-[acyl-carrier protein] reductase / trans-2-enoyl-CoA reductase: mecr.
Step 25: Tetradecanoyl-[acp] + Malonyl-[acyl-carrier protein] => 3-Oxohexadecanoyl-[acp]. Tetradecanoyl-[acp] + Malonyl-[acyl-carrier protein] <=> 3-Oxohexadecanoyl-[acp] + CO2 + Acyl-carrier protein (R04968, EC 2.3.1.179, 2.3.1.85). Catalysed by fatty acid synthase, animal type: fasn; 3-oxoacyl-[acyl-carrier-protein] synthase II: oxsm.
Step 26: 3-Oxohexadecanoyl-[acp] => (3R)-3-Hydroxypalmitoyl-[acyl-carrier protein]. (3R)-3-Hydroxypalmitoyl-[acyl-carrier protein] + NADP+ <=> 3-Oxohexadecanoyl-[acp] + NADPH + H+ (R04543, EC 2.3.1.85, 1.1.1.-). Catalysed by fatty acid synthase, animal type: fasn; carbonyl reductase 4 / 3-oxoacyl-[acyl-carrier protein] reductase beta subunit: cbr4.
Step 27: (3R)-3-Hydroxypalmitoyl-[acyl-carrier protein] => trans-Hexadec-2-enoyl-[acp]. (3R)-3-Hydroxypalmitoyl-[acyl-carrier protein] <=> trans-Hexadec-2-enoyl-[acp] + H2O (R04544, EC 2.3.1.85, 4.2.1.-). Catalysed by fatty acid synthase, animal type: fasn; 3-hydroxyacyl-thioester dehydratase, animal type: 128511124.
Step 28: trans-Hexadec-2-enoyl-[acp] => Hexadecanoyl-[acp]. Hexadecanoyl-[acp] + NADP+ <=> trans-Hexadec-2-enoyl-[acp] + NADPH + H+ (R04970, EC 2.3.1.85, 1.3.1.-). Catalysed by fatty acid synthase, animal type: fasn; mitochondrial enoyl-[acyl-carrier protein] reductase / trans-2-enoyl-CoA reductase: mecr.

beta-Oxidation (module M00087, complete in this genome):
Step 1: Palmitoyl-CoA => trans-Hexadec-2-enoyl-CoA. Palmitoyl-CoA + FAD <=> trans-Hexadec-2-enoyl-CoA + FADH2 (R01279, EC 1.3.3.6, 1.3.8.7, 1.3.8.8, 1.3.8.9). Catalysed by acyl-CoA oxidase: acox1 (128526461), acox3 (128527186); acyl-CoA dehydrogenase: acadm (128533573); long-chain-acyl-CoA dehydrogenase: acadl (128527518); very long chain acyl-CoA dehydrogenase: acadvl (128518663).
Step 2: trans-Hexadec-2-enoyl-CoA <=> (S)-3-Hydroxyhexadecanoyl-CoA. (S)-3-Hydroxyhexadecanoyl-CoA <=> trans-Hexadec-2-enoyl-CoA + H2O (R04738, EC 4.2.1.17). Catalysed by enoyl-CoA hydratase: echs1 (128529233); enoyl-CoA hydratase / 3-hydroxyacyl-CoA dehydrogenase / 3,2-trans-enoyl-CoA isomerase: ehhadh (128516594); enoyl-CoA hydratase / long-chain 3-hydroxyacyl-CoA dehydrogenase: hadhaa (128509869), hadhab (128536147).
Step 3: (S)-3-Hydroxyhexadecanoyl-CoA <=> 3-Oxopalmitoyl-CoA. (S)-3-Hydroxyhexadecanoyl-CoA + NAD+ <=> 3-Oxopalmitoyl-CoA + NADH + H+ (R04737, EC 1.1.1.211, 1.1.1.35). Catalysed by 3-hydroxyacyl-CoA dehydrogenase: hadh (128517002); enoyl-CoA hydratase / 3-hydroxyacyl-CoA dehydrogenase / 3,2-trans-enoyl-CoA isomerase: ehhadh; enoyl-CoA hydratase / long-chain 3-hydroxyacyl-CoA dehydrogenase: hadhaa, hadhab.
Step 4: 3-Oxopalmitoyl-CoA <=> Tetradecanoyl-CoA + Acetyl-CoA. Tetradecanoyl-CoA + Acetyl-CoA <=> CoA + 3-Oxopalmitoyl-CoA (R03991, EC 2.3.1.16). Catalysed by acetyl-CoA acyltransferase 2: acaa2 (128529784); acetyl-CoA acyltransferase: hadhb (128509879); acetyl-CoA acyltransferase 1: acaa1 (128514194).
Step 5: Tetradecanoyl-CoA => trans-Tetradec-2-enoyl-CoA. Tetradecanoyl-CoA + FAD <=> trans-Tetradec-2-enoyl-CoA + FADH2 (R03990, EC 1.3.3.6, 1.3.8.7, 1.3.8.8, 1.3.8.9). Catalysed by acyl-CoA oxidase: acox1, acox3; acyl-CoA dehydrogenase: acadm; long-chain-acyl-CoA dehydrogenase: acadl; very long chain acyl-CoA dehydrogenase: acadvl.
Step 6: trans-Tetradec-2-enoyl-CoA <=> (S)-3-Hydroxytetradecanoyl-CoA. (S)-3-Hydroxytetradecanoyl-CoA <=> trans-Tetradec-2-enoyl-CoA + H2O (R04740, EC 4.2.1.17). Catalysed by enoyl-CoA hydratase: echs1; enoyl-CoA hydratase / 3-hydroxyacyl-CoA dehydrogenase / 3,2-trans-enoyl-CoA isomerase: ehhadh; enoyl-CoA hydratase / long-chain 3-hydroxyacyl-CoA dehydrogenase: hadhaa, hadhab.
Step 7: (S)-3-Hydroxytetradecanoyl-CoA <=> 3-Oxotetradecanoyl-CoA. (S)-3-Hydroxytetradecanoyl-CoA + NAD+ <=> 3-Oxotetradecanoyl-CoA + NADH (R04739, EC 1.1.1.211, 1.1.1.35). Catalysed by 3-hydroxyacyl-CoA dehydrogenase: hadh; enoyl-CoA hydratase / 3-hydroxyacyl-CoA dehydrogenase / 3,2-trans-enoyl-CoA isomerase: ehhadh; enoyl-CoA hydratase / long-chain 3-hydroxyacyl-CoA dehydrogenase: hadhaa, hadhab.
Step 8: 3-Oxotetradecanoyl-CoA <=> Lauroyl-CoA + Acetyl-CoA. Lauroyl-CoA + Acetyl-CoA <=> CoA + 3-Oxotetradecanoyl-CoA (R03858, EC 2.3.1.16). Catalysed by acetyl-CoA acyltransferase 2: acaa2; acetyl-CoA acyltransferase: hadhb; acetyl-CoA acyltransferase 1: acaa1.
Step 9: Lauroyl-CoA => 2-trans-Dodecenoyl-CoA. Lauroyl-CoA + FAD <=> 2-trans-Dodecenoyl-CoA + FADH2 (R03857, EC 1.3.3.6, 1.3.8.7, 1.3.8.8). Catalysed by acyl-CoA oxidase: acox1, acox3; acyl-CoA dehydrogenase: acadm; long-chain-acyl-CoA dehydrogenase: acadl.
Step 10: 2-trans-Dodecenoyl-CoA <=> (S)-3-Hydroxydodecanoyl-CoA. (S)-3-Hydroxydodecanoyl-CoA <=> 2-trans-Dodecenoyl-CoA + H2O (R04170, EC 4.2.1.17). Catalysed by enoyl-CoA hydratase: echs1; enoyl-CoA hydratase / 3-hydroxyacyl-CoA dehydrogenase / 3,2-trans-enoyl-CoA isomerase: ehhadh; enoyl-CoA hydratase / long-chain 3-hydroxyacyl-CoA dehydrogenase: hadhaa, hadhab.
Step 11: (S)-3-Hydroxydodecanoyl-CoA <=> 3-Oxododecanoyl-CoA. (S)-3-Hydroxydodecanoyl-CoA + NAD+ <=> 3-Oxododecanoyl-CoA + NADH + H+ (R04741, EC 1.1.1.211, 1.1.1.35). Catalysed by 3-hydroxyacyl-CoA dehydrogenase: hadh; enoyl-CoA hydratase / 3-hydroxyacyl-CoA dehydrogenase / 3,2-trans-enoyl-CoA isomerase: ehhadh; enoyl-CoA hydratase / long-chain 3-hydroxyacyl-CoA dehydrogenase: hadhaa, hadhab.
Step 12: 3-Oxododecanoyl-CoA <=> Decanoyl-CoA + Acetyl-CoA. Decanoyl-CoA + Acetyl-CoA <=> CoA + 3-Oxododecanoyl-CoA (R04742, EC 2.3.1.16). Catalysed by acetyl-CoA acyltransferase 2: acaa2; acetyl-CoA acyltransferase: hadhb; acetyl-CoA acyltransferase 1: acaa1.
Step 13: Decanoyl-CoA => trans-Dec-2-enoyl-CoA. Decanoyl-CoA + FAD <=> trans-Dec-2-enoyl-CoA + FADH2 (R04754, EC 1.3.3.6, 1.3.8.7, 1.3.8.8). Catalysed by acyl-CoA oxidase: acox1, acox3; acyl-CoA dehydrogenase: acadm; long-chain-acyl-CoA dehydrogenase: acadl.
Step 14: trans-Dec-2-enoyl-CoA <=> (S)-Hydroxydecanoyl-CoA. (S)-Hydroxydecanoyl-CoA <=> trans-Dec-2-enoyl-CoA + H2O (R04744, EC 4.2.1.17). Catalysed by enoyl-CoA hydratase: echs1; enoyl-CoA hydratase / 3-hydroxyacyl-CoA dehydrogenase / 3,2-trans-enoyl-CoA isomerase: ehhadh; enoyl-CoA hydratase / long-chain 3-hydroxyacyl-CoA dehydrogenase: hadhaa, hadhab.
Step 15: (S)-Hydroxydecanoyl-CoA <=> 3-Oxodecanoyl-CoA. (S)-Hydroxydecanoyl-CoA + NAD+ <=> 3-Oxodecanoyl-CoA + NADH + H+ (R04743, EC 1.1.1.211, 1.1.1.35). Catalysed by 3-hydroxyacyl-CoA dehydrogenase: hadh; enoyl-CoA hydratase / 3-hydroxyacyl-CoA dehydrogenase / 3,2-trans-enoyl-CoA isomerase: ehhadh; enoyl-CoA hydratase / long-chain 3-hydroxyacyl-CoA dehydrogenase: hadhaa, hadhab.
Step 16: 3-Oxodecanoyl-CoA <=> Octanoyl-CoA + Acetyl-CoA. Octanoyl-CoA + Acetyl-CoA <=> CoA + 3-Oxodecanoyl-CoA (R03778, EC 2.3.1.16). Catalysed by acetyl-CoA acyltransferase 2: acaa2; acetyl-CoA acyltransferase: hadhb; acetyl-CoA acyltransferase 1: acaa1.
Step 17: Octanoyl-CoA => trans-Oct-2-enoyl-CoA. Octanoyl-CoA + FAD <=> trans-Oct-2-enoyl-CoA + FADH2 (R03777, EC 1.3.3.6, 1.3.8.7, 1.3.8.8). Catalysed by acyl-CoA oxidase: acox1, acox3; acyl-CoA dehydrogenase: acadm; long-chain-acyl-CoA dehydrogenase: acadl.
Step 18: trans-Oct-2-enoyl-CoA <=> (S)-3-Hydroxyoctanoyl-CoA. (S)-3-Hydroxyoctanoyl-CoA <=> trans-Oct-2-enoyl-CoA + H2O (R04746, EC 4.2.1.17). Catalysed by enoyl-CoA hydratase: echs1; enoyl-CoA hydratase / 3-hydroxyacyl-CoA dehydrogenase / 3,2-trans-enoyl-CoA isomerase: ehhadh; enoyl-CoA hydratase / long-chain 3-hydroxyacyl-CoA dehydrogenase: hadhaa, hadhab.
Step 19: (S)-3-Hydroxyoctanoyl-CoA <=> 3-Oxooctanoyl-CoA. (S)-3-Hydroxyoctanoyl-CoA + NAD+ <=> 3-Oxooctanoyl-CoA + NADH + H+ (R04745, EC 1.1.1.211, 1.1.1.35). Catalysed by 3-hydroxyacyl-CoA dehydrogenase: hadh; enoyl-CoA hydratase / 3-hydroxyacyl-CoA dehydrogenase / 3,2-trans-enoyl-CoA isomerase: ehhadh; enoyl-CoA hydratase / long-chain 3-hydroxyacyl-CoA dehydrogenase: hadhaa, hadhab.
Step 20: 3-Oxooctanoyl-CoA <=> Hexanoyl-CoA + Acetyl-CoA. Hexanoyl-CoA + Acetyl-CoA <=> CoA + 3-Oxooctanoyl-CoA (R04747, EC 2.3.1.16). Catalysed by acetyl-CoA acyltransferase 2: acaa2; acetyl-CoA acyltransferase: hadhb; acetyl-CoA acyltransferase 1: acaa1.
Step 21: Hexanoyl-CoA => trans-Hex-2-enoyl-CoA. Hexanoyl-CoA + FAD <=> trans-Hex-2-enoyl-CoA + FADH2 (R04751, EC 1.3.3.6, 1.3.8.1, 1.3.8.5, 1.3.8.7, 1.3.8.8). Catalysed by acyl-CoA oxidase: acox1, acox3; butyryl-CoA dehydrogenase: acads (128505394); acyl-CoA dehydrogenase: acadm; long-chain-acyl-CoA dehydrogenase: acadl; short-chain 2-methylacyl-CoA dehydrogenase: acadsb (128541402).
Step 22: trans-Hex-2-enoyl-CoA <=> (S)-Hydroxyhexanoyl-CoA. (S)-Hydroxyhexanoyl-CoA <=> trans-Hex-2-enoyl-CoA + H2O (R04749, EC 4.2.1.17). Catalysed by enoyl-CoA hydratase: echs1; enoyl-CoA hydratase / 3-hydroxyacyl-CoA dehydrogenase / 3,2-trans-enoyl-CoA isomerase: ehhadh; enoyl-CoA hydratase / long-chain 3-hydroxyacyl-CoA dehydrogenase: hadhaa, hadhab.
Step 23: (S)-Hydroxyhexanoyl-CoA <=> 3-Oxohexanoyl-CoA. (S)-Hydroxyhexanoyl-CoA + NAD+ <=> 3-Oxohexanoyl-CoA + NADH + H+ (R04748, EC 1.1.1.211, 1.1.1.35). Catalysed by 3-hydroxyacyl-CoA dehydrogenase: hadh; enoyl-CoA hydratase / 3-hydroxyacyl-CoA dehydrogenase / 3,2-trans-enoyl-CoA isomerase: ehhadh; enoyl-CoA hydratase / long-chain 3-hydroxyacyl-CoA dehydrogenase: hadhaa, hadhab.
Step 24: 3-Oxohexanoyl-CoA <=> Butanoyl-CoA + Acetyl-CoA. Acetyl-CoA + Butanoyl-CoA <=> CoA + 3-Oxohexanoyl-CoA (R01177, EC 2.3.1.16, 2.3.1.9). Catalysed by acetyl-CoA C-acetyltransferase: acat2 (128514695), acat1 (128545373); acetyl-CoA acyltransferase 2: acaa2; acetyl-CoA acyltransferase: hadhb; acetyl-CoA acyltransferase 1: acaa1.
Step 25: Butanoyl-CoA <=> Crotonoyl-CoA. Butanoyl-CoA + FAD <=> FADH2 + Crotonoyl-CoA (R01175, EC 1.3.3.6, 1.3.8.1, 1.3.8.7). Catalysed by acyl-CoA oxidase: acox1, acox3; butyryl-CoA dehydrogenase: acads; acyl-CoA dehydrogenase: acadm; short-chain 2-methylacyl-CoA dehydrogenase: acadsb.
Step 26: Crotonoyl-CoA <=> (S)-3-Hydroxybutanoyl-CoA. (S)-3-Hydroxybutanoyl-CoA <=> Crotonoyl-CoA + H2O (R03026, EC 4.2.1.17). Catalysed by enoyl-CoA hydratase: echs1; enoyl-CoA hydratase / 3-hydroxyacyl-CoA dehydrogenase / 3,2-trans-enoyl-CoA isomerase: ehhadh; enoyl-CoA hydratase / long-chain 3-hydroxyacyl-CoA dehydrogenase: hadhaa, hadhab.
Step 27: (S)-3-Hydroxybutanoyl-CoA <=> Acetoacetyl-CoA. (S)-3-Hydroxybutanoyl-CoA + NAD+ <=> Acetoacetyl-CoA + NADH + H+ (R01975, EC 1.1.1.35). Catalysed by 3-hydroxyacyl-CoA dehydrogenase: hadh; enoyl-CoA hydratase / 3-hydroxyacyl-CoA dehydrogenase / 3,2-trans-enoyl-CoA isomerase: ehhadh.
Step 28: Acetoacetyl-CoA <=> Acetyl-CoA. 2 Acetyl-CoA <=> CoA + Acetoacetyl-CoA (R00238, EC 2.3.1.16, 2.3.1.9). Catalysed by acetyl-CoA C-acetyltransferase: acat2, acat1; acetyl-CoA acyltransferase 2: acaa2; acetyl-CoA acyltransferase: hadhb; acetyl-CoA acyltransferase 1: acaa1.

Fatty acid elongation in mitochondria (module M00085, complete in this genome):
Step 1: Acyl-CoA + Acetyl-CoA => 3-Oxoacyl-CoA. Acyl-CoA + Acetyl-CoA <=> CoA + 3-Oxoacyl-CoA (R00391, EC 2.3.1.16). Catalysed by acetyl-CoA acyltransferase 2: acaa2; acetyl-CoA acyltransferase: hadhb.
Step 2: 3-Oxoacyl-CoA => (3S)-3-Hydroxyacyl-CoA. (3S)-3-Hydroxyacyl-CoA + NAD+ <=> 3-Oxoacyl-CoA + NADH + H+ (R01778, EC 1.1.1.211, 1.1.1.35). Catalysed by 3-hydroxyacyl-CoA dehydrogenase: hadh; enoyl-CoA hydratase / long-chain 3-hydroxyacyl-CoA dehydrogenase: hadhaa, hadhab.
Step 3: (3S)-3-Hydroxyacyl-CoA => trans-2,3-Dehydroacyl-CoA. (3S)-3-Hydroxyacyl-CoA <=> trans-2,3-Dehydroacyl-CoA + H2O (R02685, EC 4.2.1.17). Catalysed by enoyl-CoA hydratase: echs1; enoyl-CoA hydratase / long-chain 3-hydroxyacyl-CoA dehydrogenase: hadhaa, hadhab.
Step 4: trans-2,3-Dehydroacyl-CoA => Acyl-CoA. Acyl-CoA + NADP+ <=> trans-2,3-Dehydroacyl-CoA + NADPH + H+ (R07162, EC 1.3.1.38). Catalysed by mitochondrial enoyl-[acyl-carrier protein] reductase / trans-2-enoyl-CoA reductase: mecr.
Step 5: From the substrate of step 1: Butanoyl-CoA + Acetyl-CoA <=> 3-Oxohexanoyl-CoA. Reaction R01177 (acat2, acat1, acaa2, hadhb, acaa1), as in step 24 of module M00087.
Step 6: 3-Oxohexanoyl-CoA <=> (S)-Hydroxyhexanoyl-CoA. Reaction R04748 (hadh, ehhadh, hadhaa, hadhab), as in step 23 of module M00087.
Step 7: (S)-Hydroxyhexanoyl-CoA <=> trans-Hex-2-enoyl-CoA. Reaction R04749 (echs1, ehhadh, hadhaa, hadhab), as in step 22 of module M00087.
Step 8: trans-Hex-2-enoyl-CoA => Hexanoyl-CoA. trans-Hex-2-enoyl-CoA + NADPH + H+ <=> Hexanoyl-CoA + NADP+ (R06985, EC 1.3.1.38). Catalysed by mitochondrial enoyl-[acyl-carrier protein] reductase / trans-2-enoyl-CoA reductase: mecr.
Step 9: Hexanoyl-CoA + Acetyl-CoA <=> 3-Oxooctanoyl-CoA. Reaction R04747 (acaa2, hadhb, acaa1), as in step 20 of module M00087.
Step 10: 3-Oxooctanoyl-CoA <=> (S)-3-Hydroxyoctanoyl-CoA. Reaction R04745 (hadh, ehhadh, hadhaa, hadhab), as in step 19 of module M00087.
Step 11: (S)-3-Hydroxyoctanoyl-CoA <=> trans-Oct-2-enoyl-CoA. Reaction R04746 (echs1, ehhadh, hadhaa, hadhab), as in step 18 of module M00087.
Step 12: trans-Oct-2-enoyl-CoA => Octanoyl-CoA. Octanoyl-CoA + NADP+ <=> trans-Oct-2-enoyl-CoA + NADPH + H+ (R03776, EC 1.3.1.38). Catalysed by mitochondrial enoyl-[acyl-carrier protein] reductase / trans-2-enoyl-CoA reductase: mecr.
Step 13: Octanoyl-CoA + Acetyl-CoA <=> 3-Oxodecanoyl-CoA. Reaction R03778 (acaa2, hadhb, acaa1), as in step 16 of module M00087.
Step 14: 3-Oxodecanoyl-CoA <=> (S)-Hydroxydecanoyl-CoA. Reaction R04743 (hadh, ehhadh, hadhaa, hadhab), as in step 15 of module M00087.
Step 15: (S)-Hydroxydecanoyl-CoA <=> trans-Dec-2-enoyl-CoA. Reaction R04744 (echs1, ehhadh, hadhaa, hadhab), as in step 14 of module M00087.
Step 16: trans-Dec-2-enoyl-CoA => Decanoyl-CoA. Decanoyl-CoA + NADP+ <=> trans-Dec-2-enoyl-CoA + NADPH + H+ (R04753, EC 1.3.1.38). Catalysed by mitochondrial enoyl-[acyl-carrier protein] reductase / trans-2-enoyl-CoA reductase: mecr.
Step 17: Decanoyl-CoA + Acetyl-CoA <=> 3-Oxododecanoyl-CoA. Reaction R04742 (acaa2, hadhb, acaa1), as in step 12 of module M00087.
Step 18: 3-Oxododecanoyl-CoA <=> (S)-3-Hydroxydodecanoyl-CoA. Reaction R04741 (hadh, ehhadh, hadhaa, hadhab), as in step 11 of module M00087.
Step 19: (S)-3-Hydroxydodecanoyl-CoA <=> 2-trans-Dodecenoyl-CoA. Reaction R04170 (echs1, ehhadh, hadhaa, hadhab), as in step 10 of module M00087.
Step 20: 2-trans-Dodecenoyl-CoA => Lauroyl-CoA. Lauroyl-CoA + NADP+ <=> 2-trans-Dodecenoyl-CoA + NADPH + H+ (R03856, EC 1.3.1.38). Catalysed by mitochondrial enoyl-[acyl-carrier protein] reductase / trans-2-enoyl-CoA reductase: mecr.
Step 21: Lauroyl-CoA + Acetyl-CoA <=> 3-Oxotetradecanoyl-CoA. Reaction R03858 (acaa2, hadhb, acaa1), as in step 8 of module M00087.
Step 22: 3-Oxotetradecanoyl-CoA <=> (S)-3-Hydroxytetradecanoyl-CoA. Reaction R04739 (hadh, ehhadh, hadhaa, hadhab), as in step 7 of module M00087.
Step 23: (S)-3-Hydroxytetradecanoyl-CoA <=> trans-Tetradec-2-enoyl-CoA. Reaction R04740 (echs1, ehhadh, hadhaa, hadhab), as in step 6 of module M00087.
Step 24: trans-Tetradec-2-enoyl-CoA => Tetradecanoyl-CoA. Tetradecanoyl-CoA + NADP+ <=> trans-Tetradec-2-enoyl-CoA + NADPH + H+ (R03989, EC 1.3.1.38). Catalysed by mitochondrial enoyl-[acyl-carrier protein] reductase / trans-2-enoyl-CoA reductase: mecr.
Step 25: Tetradecanoyl-CoA + Acetyl-CoA <=> 3-Oxopalmitoyl-CoA. Reaction R03991 (acaa2, hadhb, acaa1), as in step 4 of module M00087.
Step 26: 3-Oxopalmitoyl-CoA <=> (S)-3-Hydroxyhexadecanoyl-CoA. Reaction R04737 (hadh, ehhadh, hadhaa, hadhab), as in step 3 of module M00087.
Step 27: (S)-3-Hydroxyhexadecanoyl-CoA <=> trans-Hexadec-2-enoyl-CoA. Reaction R04738 (echs1, ehhadh, hadhaa, hadhab), as in step 2 of module M00087.
Step 28: trans-Hexadec-2-enoyl-CoA => Palmitoyl-CoA. Palmitoyl-CoA + NADP+ <=> trans-Hexadec-2-enoyl-CoA + NADPH + H+ (R01278, EC 1.3.1.38). Catalysed by mitochondrial enoyl-[acyl-carrier protein] reductase / trans-2-enoyl-CoA reductase: mecr.

beta-Oxidation, peroxisome, VLCFA (module M00861, complete in this genome):
Step 1: (6Z,9Z,12Z,15Z,18Z,21Z)-Tetracosahexaenoyl-CoA => (2E,6Z,9Z,12Z,15Z,18Z,21Z)-Tetracosaheptaenoyl-CoA. (6Z,9Z,12Z,15Z,18Z,21Z)-Tetracosahexaenoyl-CoA + Oxygen <=> (2E,6Z,9Z,12Z,15Z,18Z,21Z)-Tetracosaheptaenoyl-CoA + Hydrogen peroxide (R07934, EC 1.3.3.6). Catalysed by acyl-CoA oxidase: acox1, acox3.
Step 2: (2E,6Z,9Z,12Z,15Z,18Z,21Z)-Tetracosaheptaenoyl-CoA => (3R,6Z,9Z,12Z,15Z,18Z,21Z)-3-Hydroxytetracosahexaenoyl-CoA. (3R,6Z,9Z,12Z,15Z,18Z,21Z)-3-Hydroxytetracosahexaenoyl-CoA <=> (2E,6Z,9Z,12Z,15Z,18Z,21Z)-Tetracosaheptaenoyl-CoA + H2O (R07935, EC 4.2.1.119). Catalysed by (3R)-3-hydroxyacyl-CoA dehydrogenase / 3a,7a,12a-trihydroxy-5b-cholest-24-enoyl-CoA hydratase / enoyl-CoA hydratase 2: hsd17b4 (128530472).
Step 3: (3R,6Z,9Z,12Z,15Z,18Z,21Z)-3-Hydroxytetracosahexaenoyl-CoA => (6Z,9Z,12Z,15Z,18Z,21Z)-3-Oxotetracosahexaenoyl-CoA. (3R,6Z,9Z,12Z,15Z,18Z,21Z)-3-Hydroxytetracosahexaenoyl-CoA + NAD+ <=> (6Z,9Z,12Z,15Z,18Z,21Z)-3-Oxotetracosahexaenoyl-CoA + NADH + H+ (R07936, EC 1.1.1.-). Catalysed by (3R)-3-hydroxyacyl-CoA dehydrogenase / 3a,7a,12a-trihydroxy-5b-cholest-24-enoyl-CoA hydratase / enoyl-CoA hydratase 2: hsd17b4.
Step 4: (6Z,9Z,12Z,15Z,18Z,21Z)-3-Oxotetracosahexaenoyl-CoA => (4Z,7Z,10Z,13Z,16Z,19Z)-Docosahexaenoyl-CoA. (4Z,7Z,10Z,13Z,16Z,19Z)-Docosahexaenoyl-CoA + Acetyl-CoA <=> CoA + (6Z,9Z,12Z,15Z,18Z,21Z)-3-Oxotetracosahexaenoyl-CoA (R07937, EC 2.3.1.16, 2.3.1.176). Catalysed by acetyl-CoA acyltransferase 1: acaa1; sterol carrier protein 2: scp2a (128521763).
Step 5: New starting compound: (6Z,9Z,12Z,15Z,18Z)-Tetracosapentaenoyl-CoA => (2E,6Z,9Z,12Z,15Z,18Z)-Tetracosahexaenoyl-CoA. (6Z,9Z,12Z,15Z,18Z)-Tetracosapentaenoyl-CoA + Oxygen <=> (2E,6Z,9Z,12Z,15Z,18Z)-Tetracosahexaenoyl-CoA + Hydrogen peroxide (R07950, EC 1.3.3.6). Catalysed by acyl-CoA oxidase: acox1, acox3.
Step 6: (2E,6Z,9Z,12Z,15Z,18Z)-Tetracosahexaenoyl-CoA => (3R,6Z,9Z,12Z,15Z,18Z)-3-Hydroxytetracosapentaenoyl-CoA. (3R,6Z,9Z,12Z,15Z,18Z)-3-Hydroxytetracosapentaenoyl-CoA <=> (2E,6Z,9Z,12Z,15Z,18Z)-Tetracosahexaenoyl-CoA + H2O (R07951, EC 4.2.1.119). Catalysed by (3R)-3-hydroxyacyl-CoA dehydrogenase / 3a,7a,12a-trihydroxy-5b-cholest-24-enoyl-CoA hydratase / enoyl-CoA hydratase 2: hsd17b4.
Step 7: (3R,6Z,9Z,12Z,15Z,18Z)-3-Hydroxytetracosapentaenoyl-CoA => (6Z,9Z,12Z,15Z,18Z)-3-Oxotetracosapentaenoyl-CoA. (3R,6Z,9Z,12Z,15Z,18Z)-3-Hydroxytetracosapentaenoyl-CoA + NAD+ <=> (6Z,9Z,12Z,15Z,18Z)-3-Oxotetracosapentaenoyl-CoA + NADH + H+ (R07952, EC 1.1.1.-). Catalysed by (3R)-3-hydroxyacyl-CoA dehydrogenase / 3a,7a,12a-trihydroxy-5b-cholest-24-enoyl-CoA hydratase / enoyl-CoA hydratase 2: hsd17b4.
Step 8: (6Z,9Z,12Z,15Z,18Z)-3-Oxotetracosapentaenoyl-CoA => (4Z,7Z,10Z,13Z,16Z)-Docosapentaenoyl-CoA. (4Z,7Z,10Z,13Z,16Z)-Docosapentaenoyl-CoA + Acetyl-CoA <=> CoA + (6Z,9Z,12Z,15Z,18Z)-3-Oxotetracosapentaenoyl-CoA (R07953, EC 2.3.1.16, 2.3.1.176). Catalysed by acetyl-CoA acyltransferase 1: acaa1; sterol carrier protein 2: scp2a.

Fatty acid biosynthesis, initiation (module M00082, complete in this genome):
Step 1: Acetyl-CoA => Malonyl-CoA. ATP + Acetyl-CoA + HCO3- <=> ADP + Orthophosphate + Malonyl-CoA (R00742, EC 6.4.1.2). Catalysed by acetyl-CoA carboxylase / biotin carboxylase 1: acaca (128512497).
Step 2: Malonyl-CoA => Malonyl-[acyl-carrier protein]. Malonyl-CoA + Acyl-carrier protein <=> CoA + Malonyl-[acyl-carrier protein] (R01626, EC 2.3.1.39, 2.3.1.85). Catalysed by [acyl-carrier-protein] S-malonyltransferase: mcat (128533880); fatty acid synthase, animal type: fasn.
Step 3: From the substrate of step 1: Acetyl-CoA => Acetyl-[acyl-carrier protein]. Acetyl-CoA + Acyl-carrier protein <=> CoA + Acetyl-[acyl-carrier protein] (R01624, EC 2.3.1.85). Catalysed by fatty acid synthase, animal type: fasn.
Step 4: Acetyl-[acyl-carrier protein] + Malonyl-[acyl-carrier protein] => Acetoacetyl-[acp]. Reaction R04355 (fasn, oxsm), as in step 1 of module M00083.

Further reactions:
  Hexadecanoic acid => Palmitoyl-CoA. ATP + Hexadecanoic acid + CoA <=> AMP + Palmitoyl-CoA + Diphosphate (R01280, EC 6.2.1.3). Catalysed by long-chain-fatty-acid---CoA ligase: acsl6 (128507399), acsl1a (128508548), acsl1b (128509651), acsl4b (128512530), acsl3b (128513000), acsl2 (128530037), acsl4a (128531716), acsl5 (128541694); long-chain-fatty-acid---CoA ligase: 128509813.
  Hexadecanoyl-[acp] => Hexadecanoic acid. Hexadecanoyl-[acp] + H2O <=> Acyl-carrier protein + Hexadecanoic acid (R01706, EC 2.3.1.85). Catalysed by fatty acid synthase, animal type: fasn.
  Hexadecanoyl-[acp] => 3-Oxostearoyl-[acp]. Hexadecanoyl-[acp] + Malonyl-[acyl-carrier protein] <=> 3-Oxostearoyl-[acp] + Acyl-carrier protein + CO2 (R07762, EC 2.3.1.179, 2.3.1.199). Catalysed by 3-oxoacyl-[acyl-carrier-protein] synthase II: oxsm; elongation of very long chain fatty acids protein 6: elovl6 (128531893), zgc:92749 (128541395).
  Palmitoyl-CoA => Hexadecanoic acid. Palmitoyl-CoA + H2O <=> CoA + Hexadecanoic acid (R01274, EC 3.1.2.22). Catalysed by palmitoyl-protein thioesterase: ppt2b (128511210), ppt1 (128518329), ppt2a.2 (128533200).
  Palmitoyl-CoA => 3-Oxostearoyl-CoA. Malonyl-CoA + Palmitoyl-CoA <=> 3-Oxostearoyl-CoA + CoA + CO2 (R07758, EC 2.3.1.199). Catalysed by elongation of very long chain fatty acids protein 6: elovl6, zgc:92749.
  3-Oxostearoyl-CoA => 3-Hydroxyoctadecanoyl-CoA. 3-Oxostearoyl-CoA + NADPH + H+ <=> 3-Hydroxyoctadecanoyl-CoA + NADP+ (R07759, EC 1.1.1.330). Catalysed by 17beta-estradiol 17-dehydrogenase / very-long-chain 3-oxoacyl-CoA reductase: hsd17b12a (128511028), hsd20b2 (128512169), hsd17b12b (128519452).
  3-Hydroxyoctadecanoyl-CoA => (2E)-Octadecenoyl-CoA. 3-Hydroxyoctadecanoyl-CoA <=> (2E)-Octadecenoyl-CoA + H2O (R07760, EC 4.2.1.134). Catalysed by very-long-chain (3R)-3-hydroxyacyl-CoA dehydratase: hacd2 (128524472), hacd4 (128524915), hacd1 (128526758), hacd3 (128527862), 128543115.
  (2E)-Octadecenoyl-CoA => Stearoyl-CoA. (2E)-Octadecenoyl-CoA + NADPH + H+ <=> Stearoyl-CoA + NADP+ (R07761, EC 1.3.1.93). Catalysed by very-long-chain enoyl-CoA reductase: tecrb (128506792), tecrl2b (128513510), tecra (128519095), tecrl2a (128520411).
  L-Palmitoylcarnitine => Palmitoyl-CoA. Palmitoyl-CoA + L-Carnitine <=> CoA + L-Palmitoylcarnitine (R01923, EC 2.3.1.21). Catalysed by carnitine O-palmitoyltransferase 1, liver isoform: cpt1aa (128519535), 128519942, cpt1b (128527573), cpt1ab (128542527); carnitine O-palmitoyltransferase 2: cpt2 (128530416).
  Malonate => Malonyl-CoA. ATP + Malonate + CoA <=> AMP + Diphosphate + Malonyl-CoA (R12300, EC 6.2.1.76, 6.2.1.-). Catalysed by malonyl-CoA/methylmalonyl-CoA synthetase: acsf3 (128519556).

Other genes on the map:
  elovl2 (128514042): elongation of very long chain fatty acids protein 2 [K10205; EC 2.3.1.199]
  elovl5 (128528696): elongation of very long chain fatty acids protein 5 [K10244; EC 2.3.1.199]
  elovl1a (128513289): elongation of very long chain fatty acids protein 1 [K10247; EC 2.3.1.199]
  elovl1b (128542713): elongation of very long chain fatty acids protein 1 [K10247; EC 2.3.1.199]
  elovl4b (128510277): elongation of very long chain fatty acids protein 4 [K10249; EC 2.3.1.199]
  elovl4a (128520765): elongation of very long chain fatty acids protein 4 [K10249; EC 2.3.1.199]
  elovl8b (128530737): elongation of very long chain fatty acids protein 4 [K10249; EC 2.3.1.199]
  elovl7a (128529696): elongation of very long chain fatty acids protein 7 [K10250; EC 2.3.1.199]
  elovl7b (128545723): elongation of very long chain fatty acids protein 7 [K10250; EC 2.3.1.199]

Modules complete in this genome:
  beta-Oxidation, acyl-CoA synthesis (M00086)
  Fatty acid elongation in endoplasmic reticulum (M00415)
  Fatty acid biosynthesis, initiation (M00082)
  Fatty acid biosynthesis, elongation (M00083)
  Fatty acid elongation in mitochondria (M00085)
  beta-Oxidation (M00087)
  beta-Oxidation, peroxisome, VLCFA (M00861)
